Path2Models BMID000000140579: Ethylbenzene degradation
Organism: Acidiphilium multivorum (strain DSM 11245 / JCM 8867 / AIU301)
1 reaction and 2 genes.
The model assigns no subsystems; reactions are grouped by the KEGG pathway of their KEGG reaction, so a group may be only a fragment of its pathway. Arrows are two-way because the pipeline did not curate directions.

1. R05440, EC 1.14.12.-
   H(+) + NADH(2-) + ethylbenzene + dioxygen <=> cis-1,2-dihydro-3-ethylcatechol + NAD(+)  (intracellular)
   Genes: ACMV_P1_01400 or ACMV_P1_01410